Reactions with no subsystem in an organism or community that the file does not name
Subsystem of ModelinRefCondition_thf_c (bgoli/cbmpy-dev), a genome-scale metabolic model of an organism or community that the file does not name. It holds 47 reactions.

- 0.13211 Digalactosyl-diacylglycerol(n-C16) + 0.009757 Digalactosyl-diacylglycerol(n-C16_1) + 0.00226 Digalactosyl-diacylglycerol(n-C18_0) + 0.002953 Digalactosyl-diacylglycerol(n-C18_1) + 0.002953 Digalactosyl-diacylglycerol(n-C18_1) + 0.033727 Digalactosyl-diacylglycerol(n-C18_2) + 0.073361 Digalactosyl-diacylglycerol(n-C18_3) + 0.000963 Digalactosyl-diacylglycerol(n-C18_3) + 0.00398 Digalactosyl-diacylglycerol(n-C18_4) + 0.192938 1,2-Diacyl-3-beta-D-galactosyl-sn-glycerol (n-C16) + 0.01123 1,2-Diacyl-3-beta-D-galactosyl-sn-glycerol (n-C16_1) + 0.000497 1,2-Diacyl-3-beta-D-galactosyl-sn-glycerol (n-C18_0) + 0.004602 1,2-Diacyl-3-beta-D-galactosyl-sn-glycerol (n-C18_1) + 0.004602 1,2-Diacyl-3-beta-D-galactosyl-sn-glycerol (n-C18_1) + 0.061434 1,2-Diacyl-3-beta-D-galactosyl-sn-glycerol (n-C18_2) + 0.091587 1,2-Diacyl-3-beta-D-galactosyl-sn-glycerol (n-C18_3) + 0.00046 1,2-Diacyl-3-beta-D-galactosyl-sn-glycerol (n-C18_3) + 0.002761 1,2-Diacyl-3-beta-D-galactosyl-sn-glycerol (n-C18_4) + 0.05087 Phosphatidylglycerol (dihexadecanoyl, n-C16_0) + 0.000867 Phosphatidylglycerol (dihexadec-9-enoyl, n-C16_1) + 0.001744 Phosphatidylglycerol (dioctadecanoyl, n-C18_0) + 0.003246 Phosphatidylglycerol (dioctadec-9-enoyl, n-C18_1) + 0.003246 Phosphatidylglycerol (dioctadec-enoyl, n-C18_1) + 0.032967 Phosphatidylglycerol (dioctadec-9-12-dienoyl, n-C18_2) + 6e-06 Phosphatidylglycerol (dioctadec-6-9-12-trienoyl, n-C18_3) + 0.008236 Phosphatidylglycerol (dioctadec-9-12-15-trienoyl, n-C18_3) + 6e-06 Phosphatidylglycerol (dioctadec-6-9-12-15-tetraenoyl, n-C18_4) + 0.151958 Sulfoquinovosyldiacylglycerol (n-C16_0) + 0.017555 Sulfoquinovosyldiacylglycerol (n-C16_1) + 0.003336 Sulfoquinovosyldiacylglycerol (n-C18_0) + 0.01952 Sulfoquinovosyldiacylglycerol (n-C18_1) + 0.01952 Sulfoquinovosyldiacylglycerol (n-C18_1) + 0.051887 Sulfoquinovosyldiacylglycerol (n-C18_2) + 0.001606 Sulfoquinovosyldiacylglycerol (n-C18_3) + 0.002224 Sulfoquinovosyldiacylglycerol (n-C18_3) + 6e-06 Sulfoquinovosyldiacylglycerol (n-C18_4) → Biomass Lipid in the cytosol. BiomassLipid, no gene assigned.
- 4.60008 Biomass Protein [cytosol] + 0.100827 Biomass DNA [cytosol] + 0.530238 Biomass RNA [cytosol] + 0.025228 Biomass Peptidoglycan [periplasm] + 0.025228 Biomass LPS [cytosol] + 0.157195 Biomass Lipid [cytosol] + 0.0684302 Biomass Soluble Pool [cytosol] + 0.232742 Biomass Ion [cytosol] + 0.0109472 Biomass Pigment [cytosol] + 16.8801 ATP [cytosol] + 12.28 H2O [cytosol] → 16.8801 ADP [cytosol] + 16.8801 H+ [cytosol] + 16.8725 Phosphate [cytosol]. BiomassMixo, no gene assigned.
- 4.60008 Biomass Protein [cytosol] + 0.100827 Biomass DNA [cytosol] + 0.530238 Biomass RNA [cytosol] + 0.025228 Biomass Peptidoglycan [periplasm] + 0.025228 Biomass LPS [cytosol] + 0.157195 Biomass Lipid [cytosol] + 0.0684302 Biomass Soluble Pool [cytosol] + 0.232742 Biomass Ion [cytosol] + 0.0109472 Biomass Pigment [cytosol] + 17.7001 ATP [cytosol] + 13.1 H2O [cytosol] → 17.7001 ADP [cytosol] + 17.7001 H+ [cytosol] + 17.6925 Phosphate [cytosol]. BiomassHetero, no gene assigned.
- 4.60008 Biomass Protein [cytosol] + 0.100827 Biomass DNA [cytosol] + 0.530238 Biomass RNA [cytosol] + 0.025228 Biomass Peptidoglycan [periplasm] + 0.025228 Biomass LPS [cytosol] + 0.157195 Biomass Lipid [cytosol] + 0.0684302 Biomass Soluble Pool [cytosol] + 0.232742 Biomass Ion [cytosol] + 0.0109472 Biomass Pigment [cytosol] + 0.21031 Biomass Glycogen [cytosol] + 31.8401 ATP [cytosol] + 27.24 H2O [cytosol] → 31.8401 ADP [cytosol] + 31.8401 H+ [cytosol] + 31.8325 Phosphate [cytosol]. BiomassAuto, no gene assigned.
- Glycogen → Biomass Glycogen in the cytosol. BiomassGlycogen, no gene assigned.
- S-Adenosyl-L-methionine + DNA → H+ + S-Adenosyl-L-homocysteine + DNA 5-methylcytosine in the cytosol. DNA (cytosine-5-)-methyltransferase, no gene assigned.
- H+ + NADH + Hydroxypyruvate → NAD+ + (R)-Glycerate in the cytosol. hydroxypyruvate reductase (NADH), no gene assigned.
- NAD+ + H2O + Acetaldehyde ⇌ 2 H+ + NADH + Acetate in the cytosol. aldehyde dehydrogenase (acetaldehyde, NAD), no gene assigned.
- L-Glutamate + N2-Acetyl-L-ornithine ⇌ N-Acetyl-L-glutamate + Ornithine in the cytosol. ornithine transacetylase reversible, no gene assigned.
- dTDPglucose ⇌ dTDPgalactose in the cytosol. MNXR6118, no gene assigned.
- CTP + D-Glucose 1-phosphate + H+ → CDPglucose + Diphosphate in the cytosol. MNXR33817, no gene assigned.
- H+ + NADPH + (S)-2-Acetolactate → NADP+ + (R)-2,3-Dihydroxy-3-methylbutanoate in the cytosol. acetohydroxy acid isomeroreductase, no gene assigned.
- ATP + Acetyl-CoA + Bicarbonate ⇌ ADP + H+ + Malonyl-CoA + Phosphate in the cytosol. acetyl-CoA carboxylase, reversible reaction, no gene assigned.
- 0.309673 Chlorophyll a + 0.0032588 5-Methyltetrahydrofolate + 0.000782257 Undecaprenyl diphosphate + 0.0985574 Spermidine + 0.0240303 Phylloquinone + 0.00143602 Succinyl-CoA + 0.00326318 5,10-Methylenetetrahydrofolate + 0.0032588 Reduced glutathione + 0.0032588 Heme O + 0.0032588 Heme A + 0.00326362 Protoheme + 0.00326318 FAD + 0.0032588 S-Adenosyl-L-methionine + 0.000652738 NADH + 0.0261098 NAD+ + 0.0048955 NADPH + 0.00163188 NADP+ + 0.00407715 Acetyl-CoA + 0.000456918 Malonyl-CoA + 0.00244775 CoA + 0.00326362 Riboflavin + 0.0032588 Adenosylcobalamin + 0.486189 Putrescine + 0.0032588 10-Formyltetrahydrofolate + 0.00326362 5,6,7,8-Tetrahydrofolate + 0.0032588 chorismate → Biomass Soluble Pool in the cytosol. BiomassSolubleP, no gene assigned.
- 2 Acetyl-CoA → Acetoacetyl-CoA + CoA in the cytosol. B-ketotiolase, no gene assigned.
- ATP + Thiamin monophosphate ⇌ ADP + Thiamine diphosphate in the cytosol. thiamine-phosphate kinase, no gene assigned.
- 5-Guanidino-2-oxopentanoate → 4-Guanidinobutanal + CO2 in the cytosol. MNXR7081, no gene assigned.
- 1-(5-Phosphoribosyl)-5-[(5-phosphoribosylamino)methylideneamino]imidazole-4-carboxamide → 5-[(5-phospho-1-deoxyribulos-1-ylamino)methylideneamino]-1-(5-phosphoribosyl)imidazole-4-carboxamide in the cytosol. 1-(5-phosphoribosyl)-5-[(5-phosphoribosylamino)methylideneamino)imidazole-4-carboxamide isomerase (irreversible), no gene assigned.
- 2 H+ + 2 Reduced ferredoxin + Oxidized thioredoxin → 2 Oxidized ferredoxin + Reduced thioredoxin in the cytosol. ferredoxin_thioredoxin reductase (EC 1.8.7.2), no gene assigned.
- R-Acetoin + NADPH + H+ ⇌ NADP+ + butane-2,3-diol in the cytosol. 23BDD, no gene assigned.
- H+ + NADPH + (S)-2-Aceto-2-hydroxybutanoate → NADP+ + (R)-2,3-Dihydroxy-3-methylpentanoate in the cytosol. ketol-acid reductoisomerase (2-Aceto-2-hydroxybutanoate), no gene assigned.
- 5,10-Methenyltetrahydrofolate + N1-(5-Phospho-D-ribosyl)glycinamide + H2O → 2 H+ + 5,6,7,8-Tetrahydrofolate + N2-Formyl-N1-(5-phospho-D-ribosyl)glycinamide in the cytosol. MNXR15637, no gene assigned.
- H2O + L-Glutamate + H+ + 2,3,4,5-Tetrahydrodipicolinate → LL-2,6-Diaminoheptanedioate + 2-Oxoglutarate in the cytosol. MNXR33992, no gene assigned.
- Citrate ⇌ H2O + cis-Aconitate in the cytosol. ACONT1, no gene assigned.
- cis-Aconitate + H2O ⇌ Isocitrate in the cytosol. ACONT2, no gene assigned.
- H+ + NADPH + 3-Dehydroshikimate → NADP+ + Shikimate in the cytosol. shikimate dehydrogenase, no gene assigned.
- NAD+ + Glycolate → H+ + NADH + Glyoxylate in the cytosol. Glycolate oxidase (nadh), no gene assigned.
- L-Alanine + Glyoxylate ⇌ Pyruvate + Glycine in the cytosol. serine-glyoxilate aminotransferase(2), no gene assigned.
- 0.0849442 L-Alanine + 0.050423 L-Arginine + 0.0405602 L-Asparagine + 0.050323 L-Aspartate + 0.00996374 L-Cysteine + 0.0556556 L-Glutamine + 0.0605881 L-Glutamate + 0.0738726 Glycine + 0.018619 L-Histidine + 0.0628011 L-Isoleucine + 0.114131 L-Leucine + 0.0418688 L-Lysine + 0.0196255 L-Methionine + 0.040158 L-Phenylalanine + 0.0513274 L-Proline + 0.0580707 L-Serine + 0.0549512 L-Threonine + 0.0154991 L-Tryptophan + 0.0291865 L-Tyrosine + 0.0674315 L-Valine + 4.32 ATP + 4.32 H2O → 4.32 ADP + 4.32 Phosphate + 4.32 H+ + Biomass Protein in the cytosol. BiomassProtein, no gene assigned.
- H+ + NADH + Pyruvate + Ammonium → NAD+ + H2O + L-Alanine in the cytosol. L-alanine dehydrogenase, no gene assigned.
- acyl carrier protein + Acetyl-CoA ⇌ CoA + Acetyl-ACP in the cytosol. Acetyl-CoA ACP transacylase, no gene assigned.
- D-Glucose 6-phosphate ⇌ D-Fructose 6-phosphate in the cytosol. Glucose-6-phosphate isomerase (2), no gene assigned.
- H+ + NADPH + Protochlorophyllide → NADP+ + Chlorophyllide a in the cytosol. protochlorophyllide oxidoreductase, no gene assigned.
- 0.726986 potassium + 0.0488094 Ammonium + 0.0325395 magnesium + 0.0193863 Calcium + 0.0292857 Fe2+ + 0.0292857 Fe3+ + 0.0129242 Cu2+ + 0.0130144 Mn2+ + 0.0130157 Molybdate + 0.0130157 Co2+ + 0.0129242 Zinc + 0.0162712 Sulfate + 0.0162712 Phosphate + 0.0162712 Sodium → Biomass Ion in the cytosol. BiomassIon, no gene assigned.
- O2 + (S)-Dihydroorotate ⇌ Hydrogen peroxide + Orotate in the cytosol. dihydoorotic acid dehydrogenase, no gene assigned.
- ATP + L-Threonine → ADP + H+ + L-Threonine O-3-phosphate in the cytosol. threonine-phosphate synthase, no gene assigned.
- Phosphoenolpyruvate + Shikimate 5-phosphate → Phosphate + 5-O-(1-Carboxyvinyl)-3-phosphoshikimate in the cytosol. 3-phosphoshikimate 1-carboxyvinyltransferase, irreversible, no gene assigned.
- 0.260952 dATP + 0.23825 dCTP + 0.238944 dGTP + 0.261854 dTTP + 3.36 ATP + 3.36 H2O → 3.36 ADP + 3.36 Phosphate + 3.36 H+ + Diphosphate + Biomass DNA in the cytosol. BiomassDNA, no gene assigned.
- H2O + L-Arginine → Ammonium + L-Citrulline in the cytosol. L-Arginine deiminase, no gene assigned.
- 2.66686 ATP + 0.259035 UTP + 0.234046 CTP + 0.250058 GTP + 2.41 H2O → 2.41 ADP + 2.41 Phosphate + 2.41 H+ + Diphosphate + Biomass RNA in the cytosol. BiomassRNA, no gene assigned.
- Hydrogen sulfide + O Acetyl L homoserine → H+ + Acetate + L-Homocysteine in the cytosol. O-Acetyl-L-homoserine acetate-lyase (adding methanethiol), no gene assigned.
- Lipid A Disaccharide → Biomass LPS in the cytosol. BiomassLPS, no gene assigned.
- NAD+ + 3-Hydroxy-2-methylpropanoate → H+ + NADH + (S)-Methylmalonate semialdehyde in the cytosol. 3-hydroxyisobutyrate dehydrogenase, no gene assigned.
- 0.147453 gamma-Carotene + 0.31261 beta-Carotene + 0.265419 Zeaxanthin + 0.230031 Echinenone + 0.00132253 gamma-Tocopherol + 0.0240463 alpha-Tocopherol + 0.0204399 delta-Tocopherol + 0.00132253 beta-Tocopherol → Biomass Pigment in the cytosol. BiomassPigment, no gene assigned.
- ATP + dAMP ⇌ ADP + dADP in the cytosol. deoxyadenylate kinase, no gene assigned.
- NAD+ + Phosphate + Glyceraldehyde 3-phosphate → H+ + NADH + 3-Phospho-D-glyceroyl phosphate in the cytosol. glyceraldehyde-3-phosphate dehydrogenase, no gene assigned.
- ATP + CO2 + 7,8-Diaminononanoate ⇌ ADP + 3 H+ + Phosphate + Dethiobiotin in the cytosol. dethiobiotin synthase, no gene assigned.